A KEGG organism pathway
Organism: Trabulsiella odontotermitis (Prokaryotes > Bacteria > Enterobacteria > Trabulsiella) (part 2 of 3)
Genes are placed on KEGG's reference pathway by orthology. The organism may not use every step.

## Reaction sequence 17 (genes listed for only part of it)
5) 2-Phospho-4-(cytidine 5'-diphospho)-2-C-methyl-D-erythritol <=> 2-C-Methyl-D-erythritol 2,4-cyclodiphosphate. 2-Phospho-4-(cytidine 5'-diphospho)-2-C-methyl-D-erythritol <=> 2-C-Methyl-D-erythritol 2,4-cyclodiphosphate + CMP (R05637, EC 4.6.1.12). Catalysed by 2-C-methyl-D-erythritol 2,4-cyclodiphosphate synthase: ispF (QMG90_05580).
6) 2-C-Methyl-D-erythritol 2,4-cyclodiphosphate <=> 1-Hydroxy-2-methyl-2-butenyl 4-diphosphate. 2-C-Methyl-D-erythritol 2,4-cyclodiphosphate + 2 Reduced ferredoxin <=> 1-Hydroxy-2-methyl-2-butenyl 4-diphosphate + H2O + 2 Oxidized ferredoxin (R08689, EC 1.17.7.1). Catalysed by (E)-4-hydroxy-3-methylbut-2-enyl-diphosphate synthase: ispG (QMG90_06635). Alternatively: 1-Hydroxy-2-methyl-2-butenyl 4-diphosphate + H2O + Oxidized flavodoxin <=> 2-C-Methyl-D-erythritol 2,4-cyclodiphosphate + Reduced flavodoxin (R10859, EC 1.17.7.3). Catalysed by (E)-4-hydroxy-3-methylbut-2-enyl-diphosphate synthase: ispG.
7) 1-Hydroxy-2-methyl-2-butenyl 4-diphosphate <=> Isopentenyl diphosphate. 1-Hydroxy-2-methyl-2-butenyl 4-diphosphate + 2 Reduced ferredoxin + 2 H+ <=> Isopentenyl diphosphate + 2 Oxidized ferredoxin + H2O (R05884, EC 1.17.7.4). Catalysed by 4-hydroxy-3-methylbut-2-en-1-yl diphosphate reductase: ispH (QMG90_18095).
8) Isopentenyl diphosphate <=> Dimethylallyl diphosphate. Reaction R01123. No gene is listed for this step.

## Reaction sequence 18 (genes listed for only part of it)
1) L-Aspartate <=> 4-Phospho-L-aspartate. Reaction R00480 (lysC, thrA, QMG90_21515), as in step 1 of reaction sequence 11.
2) 4-Phospho-L-aspartate <=> L-Aspartate 4-semialdehyde. Reaction R02291 (asd), as in step 2 of reaction sequence 11.
3) L-Aspartate 4-semialdehyde <=> (2S,4S)-4-Hydroxy-2,3,4,5-tetrahydrodipicolinate. L-Aspartate 4-semialdehyde + Pyruvate <=> (2S,4S)-4-Hydroxy-2,3,4,5-tetrahydrodipicolinate + H2O (R10147, EC 4.3.3.7). Catalysed by 4-hydroxy-tetrahydrodipicolinate synthase: dapA (QMG90_06795).
4) (2S,4S)-4-Hydroxy-2,3,4,5-tetrahydrodipicolinate <=> 2,3,4,5-Tetrahydrodipicolinate. 2,3,4,5-Tetrahydrodipicolinate + NAD+ + H2O <=> (2S,4S)-4-Hydroxy-2,3,4,5-tetrahydrodipicolinate + NADH + H+ (R04198, EC 1.17.1.8). Catalysed by 4-hydroxy-tetrahydrodipicolinate reductase: dapB (QMG90_18050). Alternatively: 2,3,4,5-Tetrahydrodipicolinate + NADP+ + H2O <=> (2S,4S)-4-Hydroxy-2,3,4,5-tetrahydrodipicolinate + NADPH + H+ (R04199, EC 1.17.1.8). Catalysed by 4-hydroxy-tetrahydrodipicolinate reductase: dapB.
5) 2,3,4,5-Tetrahydrodipicolinate <=> LL-2,6-Diaminoheptanedioate. Reaction R07613. No gene is listed for this step.
6) LL-2,6-Diaminoheptanedioate <=> meso-2,6-Diaminoheptanedioate (R02735, EC 5.1.1.7). Catalysed by diaminopimelate epimerase: dapF (QMG90_21065).
7) meso-2,6-Diaminoheptanedioate <=> L-Lysine. meso-2,6-Diaminoheptanedioate <=> L-Lysine + CO2 (R00451, EC 4.1.1.20). Catalysed by diaminopimelate decarboxylase: lysA (QMG90_05195).

## Reaction sequence 19 (genes listed for only part of it)
1) Ammonia <=> L-Glutamine. ATP + L-Glutamate + Ammonia <=> ADP + Orthophosphate + L-Glutamine (R00253, EC 6.3.1.2). Catalysed by glutamine synthetase: glnA (QMG90_21780).
2) L-Glutamine <=> Carbamoyl phosphate. 2 ATP + L-Glutamine + HCO3- + H2O <=> 2 ADP + Orthophosphate + L-Glutamate + Carbamoyl phosphate (R00575, EC 6.3.5.5). Catalysed by carbamoyl-phosphate synthase large subunit: carB (QMG90_18035); carbamoyl-phosphate synthase small subunit: carA (QMG90_18040).
3) Carbamoyl phosphate <=> L-Citrulline. Carbamoyl phosphate + L-Ornithine <=> Orthophosphate + L-Citrulline (R01398, EC 2.1.3.3). Catalysed by ornithine carbamoyltransferase: argF (QMG90_19075), argF (QMG90_19095).
4) L-Citrulline <=> N-(L-Arginino)succinate. ATP + L-Citrulline + L-Aspartate <=> AMP + Diphosphate + N-(L-Arginino)succinate (R01954, EC 6.3.4.5). Catalysed by argininosuccinate synthase: argG (QMG90_02480).
5) N-(L-Arginino)succinate <=> L-Arginine. N-(L-Arginino)succinate <=> Fumarate + L-Arginine (R01086, EC 4.3.2.1). Catalysed by argininosuccinate lyase: argH (QMG90_00215).
6) L-Arginine <=> CO2 + Ammonia. Reaction R13308. No gene is listed for this step.

## Reaction sequence 20 (genes listed for only part of it)
1) D-Glucose 1-phosphate <=> ADP-glucose. ATP + D-Glucose 1-phosphate <=> Diphosphate + ADP-glucose (R00948, EC 2.7.7.27). Catalysed by glucose-1-phosphate adenylyltransferase: glgC (QMG90_01185).
2) ADP-glucose <=> Amylose. ADP-glucose + Amylose <=> ADP + Amylose (R02421, EC 2.4.1.21). Catalysed by starch synthase: glgA (QMG90_01190).
3) Amylose <=> Starch (R02110, EC 2.4.1.18). Catalysed by 1,4-alpha-glucan branching enzyme: glgB (QMG90_01175).
4) Starch <=> Maltodextrin. Reaction R11261. No gene is listed for this step.
5) Maltodextrin <=> 1-alpha-D-[(1->4)-alpha-D-Glucosyl](n-1)-alpha-D-glucopyranoside. Reaction R01824. No gene is listed for this step.
6) 1-alpha-D-[(1->4)-alpha-D-Glucosyl](n-1)-alpha-D-glucopyranoside <=> alpha,alpha-Trehalose. Reaction R11256. No gene is listed for this step.

## Reaction sequence 21 (genes listed for only part of it)
1) Dimethylallyl diphosphate + Isopentenyl diphosphate <=> Geranyl diphosphate. Dimethylallyl diphosphate + Isopentenyl diphosphate <=> Diphosphate + Geranyl diphosphate (R01658, EC 2.5.1.1). Catalysed by farnesyl diphosphate synthase: ispA (QMG90_16500).
2) Geranyl diphosphate + Isopentenyl diphosphate <=> trans,trans-Farnesyl diphosphate. Geranyl diphosphate + Isopentenyl diphosphate <=> Diphosphate + trans,trans-Farnesyl diphosphate (R02003, EC 2.5.1.10). Catalysed by farnesyl diphosphate synthase: ispA.
3) trans,trans-Farnesyl diphosphate + Isopentenyl diphosphate <=> Geranylgeranyl diphosphate. Reaction R02061. No gene is listed for this step.

## Reaction sequence 22 (genes listed for only part of it)
1) D-Glucose 1-phosphate <=> dTDP-glucose. dTTP + D-Glucose 1-phosphate <=> Diphosphate + dTDP-glucose (R02328, EC 2.7.7.24). Catalysed by glucose-1-phosphate thymidylyltransferase: rfbA (QMG90_13830), rfbA (QMG90_21160).
2) dTDP-glucose <=> dTDP-4-oxo-6-deoxy-D-glucose. dTDP-glucose <=> dTDP-4-oxo-6-deoxy-D-glucose + H2O (R06513, EC 4.2.1.46). Catalysed by dTDP-glucose 4,6-dehydratase: rffG (QMG90_21165).
3) dTDP-4-oxo-6-deoxy-D-glucose <=> dTDP-4-dehydro-beta-L-rhamnose. Reaction R06514. No gene is listed for this step.
4) dTDP-4-dehydro-beta-L-rhamnose <=> dTDP-L-rhamnose. Reaction R02777. No gene is listed for this step.

## Further reactions
* 3-Oxo-OPC8-CoA <=> OPC6-CoA. OPC6-CoA + Acetyl-CoA <=> CoA + 3-Oxo-OPC8-CoA (R07891, EC 2.3.1.16). Catalysed by acetyl-CoA acyltransferase: fadI (QMG90_07280), fadA (QMG90_20895).
* 3-Oxo-OPC6-CoA <=> OPC4-CoA. OPC4-CoA + Acetyl-CoA <=> CoA + 3-Oxo-OPC6-CoA (R07895, EC 2.3.1.16). Catalysed by acetyl-CoA acyltransferase: fadI, fadA.
* 3-Oxo-OPC4-CoA <=> (+)-7-Isojasmonic acid CoA. (+)-7-Isojasmonic acid CoA + Acetyl-CoA <=> CoA + 3-Oxo-OPC4-CoA (R07899, EC 2.3.1.16). Catalysed by acetyl-CoA acyltransferase: fadI, fadA.
* Acetyl-CoA <=> Acetoacetyl-CoA. 2 Acetyl-CoA <=> CoA + Acetoacetyl-CoA (R00238, EC 2.3.1.16, 2.3.1.9). Catalysed by acetyl-CoA C-acetyltransferase: QMG90_05165; acetyl-CoA acyltransferase: fadI, fadA.
* trans-Anhydromevalonate 5-phosphate <=> Isopentenyl phosphate. trans-Anhydromevalonate 5-phosphate <=> Isopentenyl phosphate + CO2 (R12895, EC 4.1.1.126). Catalysed by flavin prenyltransferase: QMG90_07430.
* 2-Phosphoglycolate <=> Glycolate. 2-Phosphoglycolate + H2O <=> Glycolate + Orthophosphate (R01334, EC 3.1.3.18). Catalysed by phosphoglycolate phosphatase: gph (QMG90_01395).
* Hydrogen peroxide <=> Oxygen. 2 Hydrogen peroxide <=> Oxygen + 2 H2O (R00009, EC 1.11.1.6). Catalysed by catalase: katE (QMG90_10285), QMG90_15640.
* Glycine <=> L-Serine. 5,10-Methylenetetrahydrofolate + Glycine + H2O <=> Tetrahydrofolate + L-Serine (R00945, EC 2.1.2.1). Catalysed by glycine hydroxymethyltransferase: glyA (QMG90_06475).
* Hydroxypyruvate <=> D-Glycerate. D-Glycerate + NAD+ <=> Hydroxypyruvate + NADH + H+ (R01388, EC 1.1.1.81). Catalysed by glyoxylate/hydroxypyruvate/2-ketogluconate reductase: ghrB (QMG90_00675); glyoxylate/hydroxypyruvate reductase: ghrA (QMG90_09415), QMG90_15870.
* Hydroxypyruvate <=> D-Glycerate. D-Glycerate + NADP+ <=> Hydroxypyruvate + NADPH + H+ (R01392, EC 1.1.1.79, 1.1.1.81). Catalysed by glyoxylate/hydroxypyruvate/2-ketogluconate reductase: ghrB; glyoxylate/hydroxypyruvate reductase: ghrA, QMG90_15870.
* Glycine <=> Ammonia. Glycine + Tetrahydrofolate + NAD+ <=> 5,10-Methylenetetrahydrofolate + Ammonia + CO2 + NADH + H+ (R01221, EC 1.4.1.27). Catalysed by glycine cleavage system P protein (glycine dehydrogenase): gcvP (QMG90_04670); dihydrolipoyl dehydrogenase: lpdA (QMG90_17625); glycine cleavage system T protein (aminomethyltransferase): gcvT (QMG90_04660); glycine cleavage system H protein: gcvH (QMG90_04665).
* 3,4-Dihydroxy-L-phenylalanine <=> 4,5-seco-Dopa. 3,4-Dihydroxy-L-phenylalanine + Oxygen <=> 4,5-seco-Dopa (R08836, EC 1.13.11.-). Catalysed by 4,5-DOPA dioxygenase extradiol: ygiD (QMG90_03195).
* D-Fructose 6-phosphate <=> D-Mannose 6-phosphate. D-Mannose 6-phosphate <=> D-Fructose 6-phosphate (R00772, EC 5.3.1.8). Catalysed by mannose-6-phosphate isomerase: manA (QMG90_11580).
* D-Mannose 6-phosphate <=> D-Mannose 1-phosphate (R01818, EC 5.4.2.8). Catalysed by phosphomannomutase: cpsG (QMG90_13875).
* D-Mannose 1-phosphate <=> GDP-mannose. GTP + D-Mannose 1-phosphate <=> Diphosphate + GDP-mannose (R00885, EC 2.7.7.13). Catalysed by mannose-1-phosphate guanylyltransferase: cpsB (QMG90_13880).
* L-Galactose <=> L-Galactono-1,4-lactone. L-Galactose + NAD+ <=> L-Galactono-1,4-lactone + NADH + H+ (R07675, EC 1.1.1.122). Catalysed by D-threo-aldose 1-dehydrogenase: QMG90_04855.
* Anthraniloyl-CoA <=> 2-Methylquinolin-4-ol. Anthraniloyl-CoA + 2 Malonyl-CoA <=> 2-Methylquinolin-4-ol + 3 CO2 + 3 CoA (R12049, EC 2.3.1.-). Catalysed by acyl carrier protein: acpP (QMG90_09685).
* Indoleglycerol phosphate <=> Indole. Indoleglycerol phosphate <=> Indole + D-Glyceraldehyde 3-phosphate (R02340, EC 4.2.1.20). Catalysed by tryptophan synthase alpha chain: trpA; tryptophan synthase beta chain: trpB.
* L-Methionine <=> S-Adenosyl-L-methionine. Orthophosphate + Diphosphate + S-Adenosyl-L-methionine <=> ATP + L-Methionine + H2O (R00177, EC 2.5.1.6). Catalysed by S-adenosylmethionine synthetase: metK (QMG90_04520).
* L-Tryptophan <=> 7-Chloro-L-tryptophan. L-Tryptophan + FADH2 + Cl- + Oxygen + H+ <=> 7-Chloro-L-tryptophan + FAD + 2 H2O (R09570, EC 1.14.19.9). Catalysed by tryptophan 7-halogenase: QMG90_04905.
* Prephenate <=> L-Arogenate. Oxaloacetate + L-Arogenate <=> L-Aspartate + Prephenate (R01731, EC 2.6.1.57). Catalysed by aromatic-amino-acid transaminase: tyrB.
* L-Arogenate <=> L-Phenylalanine. L-Arogenate <=> L-Phenylalanine + H2O + CO2 (R00691, EC 4.2.1.51). Catalysed by chorismate mutase / prephenate dehydratase: pheA.
* L-Lysine <=> Cadaverine. L-Lysine <=> Cadaverine + CO2 (R00462, EC 4.1.1.18). Catalysed by lysine decarboxylase: cadA (QMG90_05085), ldcC (QMG90_17300).
* L-Glutamate + L-Cysteine => gamma-L-Glutamyl-L-cysteine. ATP + L-Glutamate + L-Cysteine <=> ADP + Orthophosphate + gamma-L-Glutamyl-L-cysteine (R00894, EC 6.3.2.2). Catalysed by glutamate---cysteine ligase: gshA (QMG90_05850).
* trans,trans-Farnesyl diphosphate <=> di-trans,poly-cis-Undecaprenyl diphosphate. trans,trans-Farnesyl diphosphate + 8 Isopentenyl diphosphate <=> di-trans,poly-cis-Undecaprenyl diphosphate + 8 Diphosphate (R06447, EC 2.5.1.31). Catalysed by undecaprenyl diphosphate synthase: ispU (QMG90_17360).
* trans,trans-Farnesyl diphosphate <=> all-trans-Octaprenyl diphosphate. trans,trans-Farnesyl diphosphate + 5 Isopentenyl diphosphate <=> all-trans-Octaprenyl diphosphate + 5 Diphosphate (R09248, EC 2.5.1.90). Catalysed by octaprenyl-diphosphate synthase: ispB (QMG90_02360).
* Acyl-carrier protein + Malonyl-CoA <=> Malonyl-[acyl-carrier protein]. Malonyl-CoA + Acyl-carrier protein <=> CoA + Malonyl-[acyl-carrier protein] (R01626, EC 2.3.1.39). Catalysed by [acyl-carrier-protein] S-malonyltransferase: fabD (QMG90_09675).
* Acetyl-CoA <=> Malonyl-CoA. ATP + Acetyl-CoA + HCO3- <=> ADP + Orthophosphate + Malonyl-CoA (R00742, EC 6.4.1.2). Catalysed by acetyl-CoA carboxylase, biotin carboxylase subunit: accC (QMG90_02050); acetyl-CoA carboxylase carboxyl transferase subunit alpha: accA (QMG90_17305); acetyl-CoA carboxylase carboxyl transferase subunit beta: accD (QMG90_07405); acetyl-CoA carboxylase biotin carboxyl carrier protein: accB (QMG90_02055).
* Acetaldehyde <=> Acetate. Acetaldehyde + NAD+ + H2O <=> Acetate + NADH + H+ (R00710, EC 1.2.1.3). Catalysed by aldehyde dehydrogenase (NAD+): QMG90_02975.
* Acetate <=> Acetyl-CoA. ATP + Acetate + CoA <=> AMP + Diphosphate + Acetyl-CoA (R00235, EC 6.2.1.1). Catalysed by acetyl-CoA synthetase: acs (QMG90_20330).
* Propanoyl-CoA + Acetyl-CoA <=> 2-Methylacetoacetyl-CoA. Propanoyl-CoA + Acetyl-CoA <=> CoA + 2-Methylacetoacetyl-CoA (R00927, EC 2.3.1.16). Catalysed by acetyl-CoA acyltransferase: fadI, fadA.
* cis-beta-D-Glucosyl-2-hydroxycinnamate <=> cis-2-Hydroxycinnamate. cis-beta-D-Glucosyl-2-hydroxycinnamate + H2O <=> cis-2-Hydroxycinnamate + D-Glucose (R04998, EC 3.2.1.21). Catalysed by beta-glucosidase: bglX (QMG90_08440).
* Malonyl-CoA <=> Dodecanoyl-[acyl-carrier protein]. Malonyl-CoA + Acetyl-CoA <=> Dodecanoyl-[acyl-carrier protein] (R11671). Catalysed by 3-oxoacyl-[acyl-carrier protein] reductase: QMG90_02695, fabG (QMG90_09680), QMG90_15600; enoyl-[acyl-carrier protein] reductase I: fabI (QMG90_10525); [acyl-carrier-protein] S-malonyltransferase: fabD.
* L-Aspartate <=> Oxaloacetate. L-Aspartate + 2-Oxoglutarate <=> Oxaloacetate + L-Glutamate (R00355, EC 2.6.1.1). Catalysed by aspartate aminotransferase: QMG90_08810.
* Oxaloacetate <=> Phosphoenolpyruvate. ATP + Oxaloacetate <=> ADP + Phosphoenolpyruvate + CO2 (R00341, EC 4.1.1.49). Catalysed by phosphoenolpyruvate carboxykinase (ATP): pckA (QMG90_01310).
* Phosphoenolpyruvate + Glycerone <=> Pyruvate + Glycerone phosphate (R01012, EC 2.7.1.121). Catalysed by phosphoenolpyruvate---glycerone phosphotransferase subunit DhaK: dhaK (QMG90_16950).
* Pyruvate <=> Phosphoenolpyruvate. ATP + Pyruvate + H2O <=> AMP + Phosphoenolpyruvate + Orthophosphate (R00199, EC 2.7.9.2). Catalysed by pyruvate, water dikinase: ppsA (QMG90_12065).
* Pyruvate <=> Phosphoenolpyruvate. ATP + Pyruvate <=> ADP + Phosphoenolpyruvate (R00200, EC 2.7.1.40). Catalysed by pyruvate kinase: pykF (QMG90_11975), pyk (QMG90_12880).
* Pyruvate <=> Acetyl-CoA. Pyruvate + CoA + NAD+ <=> Acetyl-CoA + CO2 + NADH + H+ (R00209, EC 1.2.1.104). Catalysed by pyruvate dehydrogenase E1 component: aceE (QMG90_17635); dihydrolipoyl dehydrogenase: lpdA; pyruvate dehydrogenase E2 component (dihydrolipoyllysine-residue acetyltransferase): aceF (QMG90_17630).
* Pyruvate <=> Acetyl-CoA. 2 Reduced ferredoxin + Acetyl-CoA + CO2 + 2 H+ <=> 2 Oxidized ferredoxin + Pyruvate + CoA (R01196, EC 1.2.7.1). Catalysed by pyruvate-ferredoxin/flavodoxin oxidoreductase: nifJ (QMG90_10660).
* 4-Coumarate <=> 4-Hydroxystyrene. 4-Coumarate <=> 4-Hydroxystyrene + CO2 (R02952, EC 4.1.1.102). Catalysed by flavin prenyltransferase: QMG90_07430.
* Sinapyl alcohol <=> Syringyl lignin (R03919, EC 1.11.1.21). Catalysed by catalase-peroxidase: katG (QMG90_13460).
* Dopamine <=> 3,4-Dihydroxyphenylacetaldehyde. Dopamine + H2O + Oxygen <=> 3,4-Dihydroxyphenylacetaldehyde + Ammonia + Hydrogen peroxide (R04300, EC 1.4.3.21). Catalysed by primary-amine oxidase: tynA (QMG90_10715).
* L-Tyrosine <=> 3-(4-Hydroxyphenyl)pyruvate. L-Tyrosine + 2-Oxoglutarate <=> 3-(4-Hydroxyphenyl)pyruvate + L-Glutamate (R00734, EC 2.6.1.1, 2.6.1.57, 2.6.1.9). Catalysed by aspartate aminotransferase: QMG90_08810; histidinol-phosphate aminotransferase: hisC; aromatic-amino-acid transaminase: tyrB.
* Coniferyl alcohol <=> Guaiacyl lignin (R02596, EC 1.11.1.21). Catalysed by catalase-peroxidase: katG.
* 4-Coumaryl alcohol <=> p-Hydroxyphenyl lignin (R04007, EC 1.11.1.21). Catalysed by catalase-peroxidase: katG.
* Dimethylallyl diphosphate <=> tRNA containing 6-isopentenyladenosine. Dimethylallyl diphosphate + tRNA adenine <=> Diphosphate + tRNA containing 6-isopentenyladenosine (R01122, EC 2.5.1.75). Catalysed by tRNA dimethylallyltransferase: miaA (QMG90_19600).
* Dimethylallyl diphosphate <=> 1-Hydroxy-2-methyl-2-butenyl 4-diphosphate. Dimethylallyl diphosphate + 2 Oxidized ferredoxin + H2O <=> 1-Hydroxy-2-methyl-2-butenyl 4-diphosphate + 2 Reduced ferredoxin + 2 H+ (R08210, EC 1.17.7.4). Catalysed by 4-hydroxy-3-methylbut-2-en-1-yl diphosphate reductase: ispH.
* Menaquinone <=> Menaquinol. Menaquinone + H+ + NADH <=> Menaquinol + NAD+ (R02964, EC 1.6.5.2). Catalysed by NAD(P)H dehydrogenase (quinone): wrbA (QMG90_09295); NAD(P)H dehydrogenase (quinone): QMG90_19405.
* Isochorismate <=> (2S,3S)-2,3-Dihydro-2,3-dihydroxybenzoate. Isochorismate + H2O <=> (2S,3S)-2,3-Dihydro-2,3-dihydroxybenzoate + Pyruvate (R03037, EC 3.3.2.1). Catalysed by bifunctional isochorismate lyase / aryl carrier protein: QMG90_15275.
* (2S,3S)-2,3-Dihydro-2,3-dihydroxybenzoate <=> 2,3-Dihydroxybenzoate. (2S,3S)-2,3-Dihydro-2,3-dihydroxybenzoate + NAD+ <=> 2,3-Dihydroxybenzoate + NADH + H+ (R01505, EC 1.3.1.28). Catalysed by 2,3-dihydro-2,3-dihydroxybenzoate dehydrogenase: entA (QMG90_15270).
* 2,3-Dihydroxybenzoate <=> Enterochelin. 6 ATP + 3 2,3-Dihydroxybenzoate + 3 L-Serine <=> Enterochelin + 6 AMP + 6 Diphosphate (R07644, EC 6.3.2.14). Catalysed by bifunctional isochorismate lyase / aryl carrier protein: QMG90_15275; enterobactin synthetase component D / holo-[acyl-carrier protein] synthase: entD (QMG90_15335); 2,3-dihydroxybenzoate---[aryl-carrier protein] ligase: entE (QMG90_15280); L-serine---[L-seryl-carrier protein] ligase: entF (QMG90_15315).
* Phylloquinol <=> Phylloquinone. Phylloquinone + NADH + H+ <=> Phylloquinol + NAD+ (R03816, EC 1.6.5.2). Catalysed by NAD(P)H dehydrogenase (quinone): wrbA; NAD(P)H dehydrogenase (quinone): QMG90_19405.
* Diacetyl <=> (S)-Acetoin. Diacetyl + NADH + H+ <=> (S)-Acetoin + NAD+ (R09078, EC 1.1.1.304). Catalysed by meso-butanediol dehydrogenase / (S,S)-butanediol dehydrogenase / diacetyl reductase: QMG90_15380.
* L-Valine <=> 3-Methyl-2-oxobutanoic acid. L-Valine + Pyruvate <=> 3-Methyl-2-oxobutanoic acid + L-Alanine (R01215, EC 2.6.1.66). Catalysed by valine--pyruvate aminotransferase: avtA (QMG90_00580); alanine-synthesizing transaminase: alaA (QMG90_07580).
* 2-Oxoglutarate <=> Succinyl-CoA. 2-Oxoglutarate + CoA + NAD+ <=> Succinyl-CoA + CO2 + NADH + H+ (R08549, EC 1.2.1.105). Catalysed by 2-oxoglutarate dehydrogenase E1 component: sucA (QMG90_14790); dihydrolipoyl dehydrogenase: lpdA; 2-oxoglutarate dehydrogenase E2 component (dihydrolipoamide succinyltransferase): odhB (QMG90_14785).
* L-Glutamate <=> 2-Oxoglutarate. 2 L-Glutamate + NADP+ <=> L-Glutamine + 2-Oxoglutarate + NADPH + H+ (R00114, EC 1.4.1.13). Catalysed by glutamate synthase (NADPH) large chain: gltB (QMG90_02240); glutamate synthase (NADPH) small chain: QMG90_02235.
* L-Glutamate <=> L-Glutamyl 5-phosphate. ATP + L-Glutamate <=> ADP + L-Glutamyl 5-phosphate (R00239, EC 2.7.2.11). Catalysed by glutamate 5-kinase: proB (QMG90_17050).
* L-Glutamate <=> N-Acetyl-L-glutamate. Acetyl-CoA + L-Glutamate <=> CoA + N-Acetyl-L-glutamate (R00259, EC 2.3.1.1). Catalysed by amino-acid N-acetyltransferase: argA (QMG90_05315).
* N-Acetyl-L-glutamate <=> N-Acetyl-L-glutamate 5-phosphate. ATP + N-Acetyl-L-glutamate <=> ADP + N-Acetyl-L-glutamate 5-phosphate (R02649, EC 2.7.2.8). Catalysed by acetylglutamate kinase: argB (QMG90_00210).
* Uroporphyrinogen I <=> Coproporphyrinogen I. Uroporphyrinogen I <=> Coproporphyrinogen I + 4 CO2 (R04972, EC 4.1.1.37). Catalysed by uroporphyrinogen decarboxylase: hemE.
* Heme <=> Heme O. Heme + H2O + trans,trans-Farnesyl diphosphate <=> Heme O + Diphosphate (R07411, EC 2.5.1.141). Catalysed by heme o synthase: cyoE (QMG90_16465).
* 3-Phospho-D-glycerate <=> 3-Phospho-D-glyceroyl phosphate. ATP + 3-Phospho-D-glycerate <=> ADP + 3-Phospho-D-glyceroyl phosphate (R01512, EC 2.7.2.3). Catalysed by phosphoglycerate kinase: pgk (QMG90_04555).
* 3-Phospho-D-glycerate <=> 3-Phosphonooxypyruvate. 3-Phospho-D-glycerate + NAD+ <=> 3-Phosphonooxypyruvate + NADH + H+ (R01513, EC 1.1.1.95). Catalysed by D-3-phosphoglycerate dehydrogenase / 2-oxoglutarate reductase: serA (QMG90_04620).
* L-Serine <=> Pyruvate. L-Serine <=> Pyruvate + Ammonia (R00220, EC 4.3.1.17, 4.3.1.19). Catalysed by L-serine dehydratase: QMG90_05380, sdaA (QMG90_12660), tdcG (QMG90_18825); threonine dehydratase: tdcB (QMG90_18850), ilvA (QMG90_21235).
* L-Serine <=> O-Phospho-L-serine. O-Phospho-L-serine + H2O <=> L-Serine + Orthophosphate (R00582, EC 3.1.3.3). Catalysed by phosphoserine phosphatase: serB (QMG90_18285).
* O-Phospho-L-serine <=> 3-Phosphonooxypyruvate. O-Phospho-L-serine + 2-Oxoglutarate <=> 3-Phosphonooxypyruvate + L-Glutamate (R04173, EC 2.6.1.52). Catalysed by phosphoserine aminotransferase: serC (QMG90_08705).
* L-Serine <=> L-Cysteine. L-Serine + Hydrogen sulfide <=> L-Cysteine + H2O (R00891, EC 4.2.1.22). Catalysed by cystathionine beta-synthase: QMG90_03035.
* L-Serine <=> L-Cystathionine. L-Serine + L-Homocysteine <=> L-Cystathionine + H2O (R01290, EC 4.2.1.22). Catalysed by cystathionine beta-synthase: QMG90_03035.
* L-Cystathionine <=> L-Cysteine. L-Cystathionine + H2O <=> L-Cysteine + Ammonia + 2-Oxobutanoate (R01001, EC 4.4.1.1). Catalysed by cystathionine gamma-lyase: QMG90_03030.
* L-Cystathionine <=> L-Homocysteine. L-Cystathionine + H2O <=> L-Homocysteine + Ammonia + Pyruvate (R01286, EC 4.4.1.13). Catalysed by cysteine-S-conjugate beta-lyase: metC (QMG90_03305), metC (QMG90_18540); cysteine-S-conjugate beta-lyase: QMG90_11695.
* L-Homocysteine <=> L-Methionine. 5-Methyltetrahydrofolate + L-Homocysteine <=> Tetrahydrofolate + L-Methionine (R00946, EC 2.1.1.13). Catalysed by 5-methyltetrahydrofolate--homocysteine methyltransferase: metH (QMG90_20600).
* 2-(2'-Methylthio)ethylmalic acid <=> 3-(2'-Methylthio)ethylmalic acid (R08620, EC 4.2.1.170). Catalysed by 3-isopropylmalate/(R)-2-methylmalate dehydratase large subunit: leuC.
* 2-Oxo-5-methylthiopentanoic acid <=> Homomethionine. 2-Oxo-5-methylthiopentanoic acid + L-Amino acid <=> Homomethionine + 2-Oxo acid (R08622, EC 2.6.1.-). Catalysed by branched-chain amino acid aminotransferase: QMG90_21245.
* L-Homocysteine <=> L-Methionine. 5-Methyltetrahydropteroyltri-L-glutamate + L-Homocysteine <=> Tetrahydropteroyltri-L-glutamate + L-Methionine (R04405, EC 2.1.1.14). Catalysed by 5-methyltetrahydropteroyltriglutamate--homocysteine methyltransferase: metE (QMG90_20965).
* D-Glycerate <=> 2-Phospho-D-glycerate. D-Glycerate + ATP <=> 2-Phospho-D-glycerate + ADP (R08572, EC 2.7.1.165). Catalysed by glycerate 2-kinase: QMG90_05435, garK (QMG90_18865).
* 2-Phospho-D-glycerate <=> Phosphoenolpyruvate. 2-Phospho-D-glycerate <=> Phosphoenolpyruvate + H2O (R00658, EC 4.2.1.11). Catalysed by enolase 1/2/3: eno (QMG90_05465).
* 2-Phospho-D-glycerate <=> 3-Phospho-D-glycerate (R01518, EC 5.4.2.11, 5.4.2.12). Catalysed by 2,3-bisphosphoglycerate-dependent phosphoglycerate mutase: gpmA (QMG90_14660); 2,3-bisphosphoglycerate-independent phosphoglycerate mutase: gpmM (QMG90_00465); 2,3-bisphosphoglycerate-dependent phosphoglycerate mutase: gpmB (QMG90_18250).
* Ammonia <=> Carbamoyl phosphate. ATP + Ammonia + HCO3- <=> ADP + Carbamoyl phosphate + H2O (R00150, EC 2.7.2.2). Catalysed by carbamate kinase: arcC (QMG90_02880), QMG90_04565, QMG90_19090.
* Ammonia <=> L-Glutamine. L-Glutamine + H2O <=> L-Glutamate + Ammonia (R00256, EC 3.5.1.2, 6.3.5.5). Catalysed by glutaminase: glsB (QMG90_11235); carbamoyl-phosphate synthase large subunit: carB; carbamoyl-phosphate synthase small subunit: carA.
* L-Proline <=> (S)-1-Pyrroline-5-carboxylate. L-Proline + NAD+ <=> (S)-1-Pyrroline-5-carboxylate + NADH + H+ (R01248, EC 1.5.1.2). Catalysed by pyrroline-5-carboxylate reductase: proC (QMG90_16675).
* L-Proline <=> (S)-1-Pyrroline-5-carboxylate. L-Proline + NADP+ <=> (S)-1-Pyrroline-5-carboxylate + NADPH + H+ (R01251, EC 1.5.1.2). Catalysed by pyrroline-5-carboxylate reductase: proC.
* L-Proline <=> (S)-1-Pyrroline-5-carboxylate. L-Proline + Quinone <=> (S)-1-Pyrroline-5-carboxylate + Hydroquinone (R01253, EC 1.5.5.2). Catalysed by RHH-type transcriptional regulator, proline utilization regulon repressor / proline dehydrogenase / delta 1-pyrroline-5-carboxylate dehydrogenase: putA (QMG90_09330).
* ATP + Glycerol <=> ADP + sn-Glycerol 3-phosphate (R00847, EC 2.7.1.30). Catalysed by glycerol kinase: QMG90_15355, glpK (QMG90_21340).
* Links Glycerol and Glycerone. Glycerol + NAD+ <=> Glycerone + NADH + H+ (R01034, EC 1.1.1.6). Catalysed by glycerol dehydrogenase: QMG90_16945, QMG90_21505.
* ATP + Glycerone <=> ADP + Glycerone phosphate (R01011, EC 2.7.1.29). Catalysed by glycerone kinase: QMG90_16965.
* Links D-Glyceraldehyde and D-Glycerate. D-Glyceraldehyde + NAD+ + H2O <=> D-Glycerate + NADH + H+ (R01752, EC 1.2.1.3). Catalysed by aldehyde dehydrogenase (NAD+): QMG90_02975.
* Phosphatidate <=> CDP-diacylglycerol. CDP-diacylglycerol + H2O <=> CMP + Phosphatidate (R01797, EC 3.6.1.26). Catalysed by CDP-diacylglycerol pyrophosphatase: QMG90_00245.
* CDP-diacylglycerol <=> Phosphatidylserine. CDP-diacylglycerol + L-Serine <=> CMP + Phosphatidylserine (R01800, EC 2.7.8.8). Catalysed by CDP-diacylglycerol---serine O-phosphatidyltransferase: pssA (QMG90_06310).
* Phosphatidylserine <=> Phosphatidylethanolamine. Phosphatidylserine <=> Phosphatidylethanolamine + CO2 (R02055, EC 4.1.1.65). Catalysed by phosphatidylserine decarboxylase: asd (QMG90_20055).
* Phosphatidate <=> CDP-diacylglycerol. CTP + Phosphatidate <=> Diphosphate + CDP-diacylglycerol (R01799, EC 2.7.7.41). Catalysed by phosphatidate cytidylyltransferase: cdsA (QMG90_17355), QMG90_20620.
* Phosphatidate <=> 1-Acyl-sn-glycerol 3-phosphate. Phosphatidate + CoA <=> 1-Acyl-sn-glycerol 3-phosphate + Acyl-CoA (R02241, EC 2.3.1.51). Catalysed by 1-acyl-sn-glycerol-3-phosphate acyltransferase: plsC (QMG90_03270).
* 1,2-Diacyl-sn-glycerol <=> Phosphatidate. ATP + 1,2-Diacyl-sn-glycerol <=> ADP + Phosphatidate (R02240, EC 2.7.1.107). Catalysed by diacylglycerol kinase (ATP): QMG90_20490.
* Phosphatidylcholine <=> (9Z,12Z,15Z)-Octadecatrienoic acid. Phosphatidylcholine + H2O <=> 1-Acyl-sn-glycero-3-phosphocholine + (9Z,12Z,15Z)-Octadecatrienoic acid (R07859, EC 3.1.1.4). Catalysed by phospholipase A1/A2: pldA (QMG90_21025).
* Phosphatidylcholine <=> (9Z,12Z,15Z)-Octadecatrienoic acid. Phosphatidylcholine + H2O <=> 2-Acyl-sn-glycero-3-phosphocholine + (9Z,12Z,15Z)-Octadecatrienoic acid (R07860, EC 3.1.1.32). Catalysed by phospholipase A1/A2: pldA.
* ADP <=> ATP. ATP + NDP <=> ADP + Nucleoside triphosphate (R00331, EC 2.7.4.6). Catalysed by nucleoside-diphosphate kinase: ndk (QMG90_06620).
* L-Glutamate 5-semialdehyde <=> L-Glutamyl 5-phosphate. L-Glutamate 5-semialdehyde + Orthophosphate + NADP+ <=> L-Glutamyl 5-phosphate + NADPH + H+ (R03313, EC 1.2.1.41). Catalysed by glutamate-5-semialdehyde dehydrogenase: proA (QMG90_17045).
* N-Acetyl-L-glutamate 5-semialdehyde <=> N-Acetyl-L-glutamate 5-phosphate. N-Acetyl-L-glutamate 5-semialdehyde + Orthophosphate + NADP+ <=> N-Acetyl-L-glutamate 5-phosphate + NADPH + H+ (R03443, EC 1.2.1.38). Catalysed by N-acetyl-gamma-glutamyl-phosphate reductase: argC (QMG90_00205).
* L-Ornithine <=> Putrescine. L-Ornithine <=> Putrescine + CO2 (R00670, EC 4.1.1.17). Catalysed by ornithine decarboxylase: QMG90_04410, speF (QMG90_14890).

The pathway described above: Biosynthesis of secondary metabolites - Trabulsiella odontotermitis
KEGG pathway toe01110
